One subsystem of RECON1_biomass (MarindeMasLab/22123-computational-precision-medicine-course), a genome-scale metabolic model of Homo sapiens: 8 reactions and 5 genes.
The model file names no subsystems; reactions are grouped by the subsystem or pathway that their identifiers have in BiGG, VMH, KEGG or MetaCyc, so a group may be only a fragment of its pathway.

1. GTP cyclohydrolase I, nuclear, EC 3.5.4.16
   GTP + H2O -> 2-Amino-4-hydroxy-6-(erythro-1,2,3-trihydroxypropyl)dihydropteridine triphosphate + Formate + H+  (nucleus)
   Genes: GCH1

2. 6-pyruvoyltetrahydropterin synthase, nuclear, EC 4.2.3.12
   2-Amino-4-hydroxy-6-(erythro-1,2,3-trihydroxypropyl)dihydropteridine triphosphate -> 6-Pyruvoyl-5,6,7,8-tetrahydropterin + Inorganic triphosphate  (nucleus)
   Genes: PTS

3. Sepiapterin reductase, nuclear, EC 1.1.1.153
   6-Pyruvoyl-5,6,7,8-tetrahydropterin + 2 H+ + 2 NADPH -> 2 NADP+ + Tetrahydrobiopterin  (nucleus)
   Genes: SPR

4. 6-pyruvoyltetrahydropterin synthase, EC 4.2.3.12
   2-Amino-4-hydroxy-6-(erythro-1,2,3-trihydroxypropyl)dihydropteridine triphosphate -> 6-Pyruvoyl-5,6,7,8-tetrahydropterin + Inorganic triphosphate  (cytosol)
   Genes: PTS

5. Sepiapterin reductase, EC 1.1.1.153
   6-Pyruvoyl-5,6,7,8-tetrahydropterin + 2 H+ + 2 NADPH -> 2 NADP+ + Tetrahydrobiopterin  (cytosol)
   Genes: SPR

6. Tetrahydrobiopterin-4a-carbinolamine dehydratase
   Tetrahydrobiopterin-4a-carbinolamine -> 6,7-Dihydrobiopterin + H2O  (cytosol)
   Genes: PCBD1 or PCBD1

7. 6,7-dihydropteridine reductase, EC 1.5.1.34
   6,7-Dihydrobiopterin + H+ + NADH -> NAD+ + Tetrahydrobiopterin  (cytosol)
   Genes: QDPR

8. 6,7-dihydropteridine reduction
   5-Methyltetrahydrofolate + 6,7-Dihydrobiopterin -> H+ + 5,10-Methylenetetrahydrofolate + Tetrahydrobiopterin  (cytosol)

Subsystem: Tetrahydrobiopterin